Transport, extracellular in Staphylococcus aureus M1193 (part 1 of 2)
Subsystem of AGORA2 Staphylococcus aureus M1193, a genome-scale metabolic model of Staphylococcus aureus M1193, version 2.01. It holds 190 reactions and 148 genes.

1. 2-Oxobutanoate transport via proton symport, reversible
   2-Oxobutanoate [extracellular space] + H+ [extracellular space] <-> 2-Oxobutanoate [cytosol] + H+ [cytosol]

2. Acetaldehyde Reversible Transport
   Acetaldehyde [extracellular space] <-> Acetaldehyde [cytosol]

3. N-Acetyl-D-glucosamine transport via PEP:Pyr PTS, EC 2.7.1.69
   N-acetyl-D-glucosamine [extracellular space] + Phosphoenolpyruvate [cytosol] -> N-acetyl-D-glucosamine 6-phosphate(2-) [cytosol] + Pyruvate [cytosol]
   Genes: (I893_RS16475 or I893_RS09460) and (I893_RS16475 or I893_RS09460) and I893_RS13325 and unknown gene

4. N-acetylneuraminic acid uptake via ABC transporter
   N-acetylneuraminate [extracellular space] + ATP [cytosol] + H2O [cytosol] -> N-acetylneuraminate [cytosol] + ADP [cytosol] + H+ [cytosol] + phosphate [cytosol]

5. R acetoin diffusion
   (R)-Acetoin [extracellular space] <-> (R)-Acetoin [cytosol]

6. acetate transporter
   Acetate [extracellular space] <-> Acetate [cytosol]

7. Adenosine Transport Cnt3
   Adenosine [extracellular space] + H+ [extracellular space] <-> Adenosine [cytosol] + H+ [cytosol]
   Genes: I893_RS10660

8. 2-oxoglutarate reversible transport via symport
   2-Oxoglutarate [extracellular space] + H+ [extracellular space] <-> 2-Oxoglutarate [cytosol] + H+ [cytosol]
   Genes: I893_RS08115

9. L-alanyl-L-aspartate transport via ABC system
   L-alanyl-L-aspartate [extracellular space] + ATP [cytosol] + H2O [cytosol] -> ADP [cytosol] + L-alanyl-L-aspartate [cytosol] + H+ [cytosol] + phosphate [cytosol]
   Genes: (I893_RS12880 or I893_RS12860) or (I893_RS12850 or I893_RS12890) or (I893_RS12875 or I893_RS12855) or I893_RS06995 or (I893_RS12865 or I893_RS12870 or I893_RS09320)

10. L-alanyl-L-glutamine transport via ABC system
   L-alanyl-L-glutamine [extracellular space] + ATP [cytosol] + H2O [cytosol] -> ADP [cytosol] + L-alanyl-L-glutamine [cytosol] + H+ [cytosol] + phosphate [cytosol]
   Genes: (I893_RS12880 or I893_RS12860) or (I893_RS12850 or I893_RS12890) or (I893_RS12875 or I893_RS12855) or I893_RS06995 or (I893_RS09320 or I893_RS12870 or I893_RS12865)

11. L-alanyl-L-glutamate transport via ABC system
   L-alanyl-L-glutamate [extracellular space] + ATP [cytosol] + H2O [cytosol] -> ADP [cytosol] + L-alanyl-L-glutamate [cytosol] + H+ [cytosol] + phosphate [cytosol]
   Genes: (I893_RS12880 or I893_RS12860) or (I893_RS12890 or I893_RS12850) or (I893_RS12875 or I893_RS12855) or I893_RS06995 or (I893_RS12865 or I893_RS12870 or I893_RS09320)

12. L-alanylglycine transport via ABC system
   L-alanylglycine [extracellular space] + ATP [cytosol] + H2O [cytosol] -> ADP [cytosol] + L-alanylglycine [cytosol] + H+ [cytosol] + phosphate [cytosol]
   Genes: (I893_RS12860 or I893_RS12880) or (I893_RS12890 or I893_RS12850) or (I893_RS12855 or I893_RS12875) or I893_RS06995 or (I893_RS12865 or I893_RS12870 or I893_RS09320)

13. L-alanyl-L-histidine transport via ABC system
   L-alanyl-L-histidine [extracellular space] + ATP [cytosol] + H2O [cytosol] -> ADP [cytosol] + L-alanyl-L-histidine [cytosol] + H+ [cytosol] + phosphate [cytosol]
   Genes: (I893_RS12880 or I893_RS12860) or (I893_RS12890 or I893_RS12850) or (I893_RS12855 or I893_RS12875) or I893_RS06995 or (I893_RS12865 or I893_RS09320 or I893_RS12870)

14. L-alanyl-L-leucine transport via ABC system
   L-alanyl-L-leucine [extracellular space] + ATP [cytosol] + H2O [cytosol] -> ADP [cytosol] + L-alanyl-L-leucine [cytosol] + H+ [cytosol] + phosphate [cytosol]
   Genes: (I893_RS12880 or I893_RS12860) or (I893_RS12890 or I893_RS12850) or (I893_RS12855 or I893_RS12875) or I893_RS06995 or (I893_RS09320 or I893_RS12870 or I893_RS12865)

15. Transport of Alanine via Pat4
   L-alanine [extracellular space] <-> L-alanine [cytosol]
   Genes: 1303784.3.575.peg or 1303784.3.2477.peg

16. L-alanyl-L-threonine transport via ABC system
   L-alanyl-L-threonine [extracellular space] + ATP [cytosol] + H2O [cytosol] -> ADP [cytosol] + L-alanyl-L-threonine [cytosol] + H+ [cytosol] + phosphate [cytosol]
   Genes: (I893_RS12880 or I893_RS12860) or (I893_RS12890 or I893_RS12850) or (I893_RS12875 or I893_RS12855) or I893_RS06995 or (I893_RS12870 or I893_RS09320 or I893_RS12865)

17. L-alanine transport in via proton symport
   L-alanine [extracellular space] + H+ [extracellular space] -> L-alanine [cytosol] + H+ [cytosol]
   Genes: I893_RS14685

18. Alanine-Sodium Symporter
   L-alanine [extracellular space] + Sodium [extracellular space] -> L-alanine [cytosol] + Sodium [cytosol]
   Genes: I893_RS12975

19. arbutin transport via PEP:Pyr PTS
   Arbutin [extracellular space] + Phosphoenolpyruvate [cytosol] -> Arbutin 6-phosphate [cytosol] + Pyruvate [cytosol]
   Genes: I893_RS13325 and unknown genes

20. L-arabinose transport via ABC system, EC 3.6.3.17
   L-arabinose [extracellular space] + ATP [cytosol] + H2O [cytosol] -> ADP [cytosol] + L-arabinose [cytosol] + H+ [cytosol] + phosphate [cytosol]
   Genes: I893_RS09205

21. L-arginine transport via ABC system, EC 3.6.3.21
   L-arginine [extracellular space] + ATP [cytosol] + H2O [cytosol] -> ADP [cytosol] + L-arginine [cytosol] + H+ [cytosol] + phosphate [cytosol]
   Genes: 1303784.3.2635_30.peg

22. Y+Lat2 Utilized Transport
   L-arginine [extracellular space] + Ornithine [cytosol] <-> L-arginine [cytosol] + Ornithine [extracellular space]
   Genes: 1303784.3.1950.peg or 1303784.3.767.peg or 1303784.3.910.peg

23. arsenobetaine transport in via ABC system
   Arsenobetaine [extracellular space] + ATP [cytosol] + H2O [cytosol] -> ADP [cytosol] + Arsenobetaine [cytosol] + H+ [cytosol] + phosphate [cytosol]
   Genes: unknown gene and I893_RS11645 and unknown gene

24. arsenobetaine transport in via proton symport
   Arsenobetaine [extracellular space] + H+ [extracellular space] <-> Arsenobetaine [cytosol] + H+ [cytosol]
   Genes: I893_RS14650 or I893_RS05635

25. arsenite transport via diffusion
   arsenite [extracellular space] <-> arsenite [cytosol]
   Genes: I893_RS16700

26. Arsenate transport via permease
   arsenate [extracellular space] <-> arsenate [cytosol]
   Genes: I893_RS16700

27. L-aspartate reversible transport via proton symport
   L-aspartate [extracellular space] + H+ [extracellular space] <-> L-aspartate [cytosol] + H+ [cytosol]
   Genes: I893_RS06585

28. Biotin transport via ABC system
   ATP [cytosol] + Biotin [extracellular space] + H2O [cytosol] -> ADP [cytosol] + Biotin [cytosol] + H+ [cytosol] + phosphate [cytosol]

29. Benzamide transport via proton symport
   Benzamide [extracellular space] + H+ [extracellular space] <-> Benzamide [cytosol] + H+ [cytosol]

30. beta-glucuronidase reaction product export Benzoate
   benzoate [cytosol] -> benzoate [extracellular space]

31. Calcium transport via proton antiport, irreversible
   calcium(2+) [extracellular space] + H+ [cytosol] -> calcium(2+) [cytosol] + H+ [extracellular space]

32. cadmium transport out via ABC system, EC 3.6.3.3, 3.6.3.46
   ATP [cytosol] + Cadmium [cytosol] + H2O [cytosol] -> ADP [cytosol] + Cadmium [extracellular space] + H+ [cytosol] + phosphate [cytosol]
   Genes: I893_RS07435

33. L-cysteinylglycine transport via ABC system
   ATP [cytosol] + L-cysteinylglycine [extracellular space] + H2O [cytosol] -> ADP [cytosol] + L-cysteinylglycine [cytosol] + H+ [cytosol] + phosphate [cytosol]
   Genes: (I893_RS12880 or I893_RS12860) or (I893_RS12890 or I893_RS12850) or (I893_RS12855 or I893_RS12875) or I893_RS06995 or (I893_RS12865 or I893_RS09320 or I893_RS12870)

34. choline transport via ABC system
   ATP [cytosol] + Choline [extracellular space] + H2O [cytosol] -> ADP [cytosol] + Choline [cytosol] + H+ [cytosol] + phosphate [cytosol]
   Genes: (I893_RS06895 and I893_RS06900 and I893_RS06890 and I893_RS06905) or I893_RS11650

35. choline transport via proton symport, reversible
   Choline [extracellular space] + H+ [extracellular space] <-> Choline [cytosol] + H+ [cytosol]
   Genes: I893_RS07720

36. Choline ABC transport
   ATP [cytosol] + Choline sulfate [extracellular space] + H2O [cytosol] -> ADP [cytosol] + Choline sulfate [cytosol] + H+ [cytosol] + phosphate [cytosol]
   Genes: I893_RS06895 and I893_RS06900 and I893_RS06890 and I893_RS06905

37. CO2 Transporter via Diffusion
   CO2 [extracellular space] <-> CO2 [cytosol]

38. cobalt transport in/out via permease (no H+)
   Co2+ [cytosol] <-> Co2+ [extracellular space]
   Genes: I893_RS06405 or I893_RS06555

39. L-carnitine transport via ABC system
   ATP [cytosol] + L-Carnitine [extracellular space] + H2O [cytosol] -> ADP [cytosol] + L-Carnitine [cytosol] + H+ [cytosol] + phosphate [cytosol]
   Genes: I893_RS06895 and I893_RS06900 and I893_RS06890 and I893_RS06905

40. Crotono-betaine ABC transport
   ATP [cytosol] + crotonobetaine [extracellular space] + H2O [cytosol] -> ADP [cytosol] + crotonobetaine [cytosol] + H+ [cytosol] + phosphate [cytosol]
   Genes: unknown genes and I893_RS11645

41. L-cysteine transport via ABC system, EC 3.6.3.21
   ATP [cytosol] + L-cysteine [extracellular space] + H2O [cytosol] -> ADP [cytosol] + L-cysteine [cytosol] + H+ [cytosol] + phosphate [cytosol]
   Genes: I893_RS06735

42. cytidine transport in via proton symport
   Cytidine [extracellular space] + H+ [extracellular space] -> Cytidine [cytosol] + H+ [cytosol]
   Genes: I893_RS10660

43. Cytidine Transport in via Sodium Symport
   Cytidine [extracellular space] + Sodium [extracellular space] -> Cytidine [cytosol] + Sodium [cytosol]
   Genes: I893_RS09690

44. diacetyl transport out via proton antiport
   Diacetyl [cytosol] + H+ [extracellular space] -> Diacetyl [extracellular space] + H+ [cytosol]

45. deoxyadenosine transport in via proton symport reversible
   2-deoxyadenosine [extracellular space] + H+ [extracellular space] <-> 2-deoxyadenosine [cytosol] + H+ [cytosol]
   Genes: I893_RS10660 and unknown gene

46. D-Alanine Transport via Proton Symport
   D-alanine [extracellular space] + H+ [extracellular space] <-> D-alanine [cytosol] + H+ [cytosol]
   Genes: (I893_RS06855 or I893_RS16330) or I893_RS14685 or (unknown gene and (I893_RS06855 or I893_RS16330))

47. deoxycytidine transport in via proton symport reversible
   Deoxycytidine [extracellular space] + H+ [extracellular space] <-> Deoxycytidine [cytosol] + H+ [cytosol]
   Genes: I893_RS10660

48. Gemcitabine (2,2-difluorodeoxycytidine) Purine nucleoside ABC transporter
   ATP [cytosol] + Gemcitabine [extracellular space] + H2O [cytosol] -> ADP [cytosol] + Gemcitabine [cytosol] + H+ [cytosol] + phosphate [cytosol]

49. 2,2-Difluorodeoxyuridine export
   2,2-Difluorodeoxyuridine [cytosol] -> 2,2-Difluorodeoxyuridine [extracellular space]

50. deoxyguanosine transport in via proton symport
   Deoxyguanosine [extracellular space] + H+ [extracellular space] -> Deoxyguanosine [cytosol] + H+ [cytosol]
   Genes: I893_RS10660

51. deoxyinosine transport in via proton symport
   Deoxyinosine [extracellular space] + H+ [extracellular space] -> Deoxyinosine [cytosol] + H+ [cytosol]
   Genes: I893_RS10660

52. Deoxyribose transport via ABC system
   ATP [cytosol] + 2-deoxy-D-ribose [extracellular space] + H2O [cytosol] -> ADP [cytosol] + 2-deoxy-D-ribose [cytosol] + H+ [cytosol] + phosphate [cytosol]
   Genes: unknown genes and I893_RS09480

53. d_Serine transport via proton symport
   H+ [extracellular space] + D-serine [extracellular space] <-> H+ [cytosol] + D-serine [cytosol]
   Genes: I893_RS16330 or I893_RS06855

54. deoxyuridine transport in via proton symport
   Deoxyuridine [extracellular space] + H+ [extracellular space] -> Deoxyuridine [cytosol] + H+ [cytosol]
   Genes: I893_RS10660

55. D-Lactate Transport via Proton Symport
   H+ [extracellular space] + D-lactate [extracellular space] <-> H+ [cytosol] + D-lactate [cytosol]

56. ethanol reversible transport via proton symport
   Ethanol [extracellular space] + H+ [extracellular space] <-> Ethanol [cytosol] + H+ [cytosol]

57. Fucose 1-phosphate transport via phosphate antiport
   L-Fucose 1-phosphate [extracellular space] + 2 phosphate [cytosol] <-> L-Fucose 1-phosphate [cytosol] + 2 phosphate [extracellular space]
   Genes: I893_RS09245

58. iron (II) transport via ABC system
   ATP [cytosol] + Fe2+ [extracellular space] + H2O [cytosol] -> ADP [cytosol] + Fe2+ [cytosol] + H+ [cytosol] + phosphate [cytosol]
   Genes: I893_RS07565 or I893_RS07400

59. iron (III) transport via ABC system, EC 3.6.3.30
   ATP [cytosol] + Fe3+ [extracellular space] + H2O [cytosol] -> ADP [cytosol] + Fe3+ [cytosol] + H+ [cytosol] + phosphate [cytosol]

60. iron III transport
   Fe3+ [extracellular space] -> Fe3+ [cytosol]
   Genes: I893_RS09835 and I893_RS09840

61. Ferrichrome transport via ABC module
   ATP [cytosol] + Ferrichrome [extracellular space] + H2O [cytosol] -> ADP [cytosol] + Ferrichrome [cytosol] + H+ [cytosol] + phosphate [cytosol]
   Genes: (I893_RS11710 and (I893_RS11705 or I893_RS11700) and I893_RS11715) or unknown genes and I893_RS11285 and unknown gene) or (I893_RS05590 and I893_RS05585) or (I893_RS05595 or I893_RS13095 or I893_RS08720)

62. iron (III) dicitrate transport via ABC system
   ATP [cytosol] + 2 Citrate [extracellular space] + Fe3+ [extracellular space] + H2O [cytosol] -> ADP [cytosol] + 2 Citrate [cytosol] + Fe3+ [cytosol] + H+ [cytosol] + phosphate [cytosol]
   Genes: I893_RS11100

63. Folate Transport by ABCa11
   ATP [cytosol] + Folate [cytosol] + H2O [cytosol] -> ADP [cytosol] + Folate [extracellular space] + H+ [cytosol] + phosphate [cytosol]
   Genes: 1303784.3.359_27.peg

64. formate transport in via proton symport
   Formate [extracellular space] + H+ [extracellular space] <-> Formate [cytosol] + H+ [cytosol]
   Genes: I893_RS09650 or I893_RS06680

65. D-fructose transport via PEP:Pyr PTS
   D-Fructose [extracellular space] + Phosphoenolpyruvate [cytosol] -> D-Fructose 1-phosphate [cytosol] + Pyruvate [cytosol]
   Genes: unknown gene and I893_RS11540 and I893_RS11540 and I893_RS13325 and I893_RS11540

66. Glucose-6-phosphate transport via phosphate antiport
   D-Glucose 6-phosphate [extracellular space] + 2 phosphate [cytosol] -> D-Glucose 6-phosphate [cytosol] + 2 phosphate [extracellular space]
   Genes: I893_RS09245

67. Galactitol transport via PEP:Pyr PTS
   galactitol [extracellular space] + Phosphoenolpyruvate [cytosol] -> Galactitol 1-phosphate [cytosol] + Pyruvate [cytosol]
   Genes: I893_RS13325 and I893_RS09370 and I893_RS09360 and unknown gene and I893_RS09365

68. D-galactose transport via ABC system, EC 3.6.3.17
   ATP [cytosol] + D-Galactose [extracellular space] + H2O [cytosol] -> ADP [cytosol] + D-Galactose [cytosol] + H+ [cytosol] + phosphate [cytosol]

69. D-glucosamine transport via PEP:Pyr PTS
   D-Glucosamine [extracellular space] + Phosphoenolpyruvate [cytosol] -> D-Glucosamine 6-phosphate [cytosol] + Pyruvate [cytosol]
   Genes: unknown gene and I893_RS13325

70. gbbtn[c] ABC transport
   ATP [cytosol] + gamma-butyrobetaine [extracellular space] + H2O [cytosol] -> ADP [cytosol] + gamma-butyrobetaine [cytosol] + H+ [cytosol] + phosphate [cytosol]
   Genes: I893_RS11645 and unknown genes

71. D-gluconate transport via proton symport, reversible
   D-gluconate [extracellular space] + H+ [extracellular space] <-> D-gluconate [cytosol] + H+ [cytosol]
   Genes: I893_RS07170

72. D-glucose transport via ABC system, EC 3.6.3.17
   ATP [cytosol] + D-glucose [extracellular space] + H2O [cytosol] -> ADP [cytosol] + D-glucose [cytosol] + H+ [cytosol] + phosphate [cytosol]
   Genes: I893_RS09205

73. D-glucose transport via PEP:Pyr PTS
   D-glucose [extracellular space] + Phosphoenolpyruvate [cytosol] -> D-Glucose 6-phosphate [cytosol] + Pyruvate [cytosol]
   Genes: ((I893_RS07340 or I893_RS09085) and (I893_RS07340 or I893_RS09085) and (I893_RS07340 or I893_RS15010 or I893_RS09085)) or ((I893_RS07340 or I893_RS09085 or I893_RS15010) and (I893_RS07340 or I893_RS09085) and I893_RS13325 and unknown gene and (I893_RS09085 or I893_RS07340)) or (I893_RS09345 and I893_RS09345)

74. L-glutamine transport via ABC system, EC 3.6.3.21
   ATP [cytosol] + L-glutamine [extracellular space] + H2O [cytosol] -> ADP [cytosol] + L-glutamine [cytosol] + H+ [cytosol] + phosphate [cytosol]
   Genes: 1303784.3.2634_24.peg

75. L-glutamate transport via ABC system, EC 3.6.3.21
   ATP [cytosol] + L-glutamate [extracellular space] + H2O [cytosol] -> ADP [cytosol] + L-glutamate [cytosol] + H+ [cytosol] + phosphate [cytosol]
   Genes: I893_RS17150

76. L-glutamate transport via proton symport, reversible
   L-glutamate [extracellular space] + H+ [extracellular space] <-> L-glutamate [cytosol] + H+ [cytosol]
   Genes: I893_RS06585

77. Glycyl-L-asparagine transport via ABC system
   ATP [cytosol] + Glycyl-L-asparagine [extracellular space] + H2O [cytosol] -> ADP [cytosol] + Glycyl-L-asparagine [cytosol] + H+ [cytosol] + phosphate [cytosol]
   Genes: (I893_RS12860 or I893_RS12880) or (I893_RS12890 or I893_RS12850) or (I893_RS12855 or I893_RS12875) or I893_RS06995 or (I893_RS12865 or I893_RS09320 or I893_RS12870)

78. Glycyl-L-aspartate transport via ABC system
   ATP [cytosol] + Glycyl-L-aspartate [extracellular space] + H2O [cytosol] -> ADP [cytosol] + Glycyl-L-aspartate [cytosol] + H+ [cytosol] + phosphate [cytosol]
   Genes: (I893_RS12860 or I893_RS12880) or (I893_RS12850 or I893_RS12890) or (I893_RS12855 or I893_RS12875) or I893_RS06995 or (I893_RS12870 or I893_RS09320 or I893_RS12865)

79. Glycine betaine transport via ABC system
   ATP [cytosol] + glycine betaine [extracellular space] + H2O [cytosol] -> ADP [cytosol] + glycine betaine [cytosol] + H+ [cytosol] + phosphate [cytosol]
   Genes: unknown genes and I893_RS11645) or I893_RS11645

80. Glycine betaine transport via proton symport, reversible
   glycine betaine [extracellular space] + H+ [extracellular space] <-> glycine betaine [cytosol] + H+ [cytosol]
   Genes: I893_RS05635 or I893_RS14650

81. glycerol-3-phosphate transport in via proton symport irreversible
   Glycerol 3-phosphate [extracellular space] + H+ [extracellular space] -> Glycerol 3-phosphate [cytosol] + H+ [cytosol]
   Genes: I893_RS09805

82. Gly-Cys ABC transporter
   ATP [cytosol] + Gly-Cys [extracellular space] + H2O [cytosol] -> ADP [cytosol] + Gly-Cys [cytosol] + H+ [cytosol] + phosphate [cytosol]
   Genes: (I893_RS12860 or I893_RS12880) or (I893_RS12890 or I893_RS12850) or (I893_RS12875 or I893_RS12855) or I893_RS06995 or (I893_RS12865 or I893_RS12870 or I893_RS09320)

83. Glycerol Transport via Channel
   Glycerol [cytosol] <-> Glycerol [extracellular space]
   Genes: I893_RS14395

84. Glycyl-L-glutamine transport via ABC system
   ATP [cytosol] + Glycyl-L-glutamine [extracellular space] + H2O [cytosol] -> ADP [cytosol] + Glycyl-L-glutamine [cytosol] + H+ [cytosol] + phosphate [cytosol]
   Genes: (I893_RS12860 or I893_RS12880) or (I893_RS12890 or I893_RS12850) or (I893_RS12875 or I893_RS12855) or I893_RS06995 or (I893_RS12865 or I893_RS12870 or I893_RS09320)

85. Glycyl-L-glutamate transport via ABC system
   ATP [cytosol] + Glycyl-L-glutamate [extracellular space] + H2O [cytosol] -> ADP [cytosol] + Glycyl-L-glutamate [cytosol] + H+ [cytosol] + phosphate [cytosol]
   Genes: (I893_RS12860 or I893_RS12880) or (I893_RS12890 or I893_RS12850) or (I893_RS12875 or I893_RS12855) or I893_RS06995 or (I893_RS12865 or I893_RS09320 or I893_RS12870)

86. Transport of Glycylleucine by the Apical Pept1 Amino Acid Transporters
   Glycylleucine [extracellular space] + H+ [extracellular space] -> Glycylleucine [cytosol] + H+ [cytosol]
   Genes: (I893_RS12860 or I893_RS12880) or (I893_RS12890 or I893_RS12850) or (I893_RS12855 or I893_RS12875) or I893_RS06995 or (I893_RS09320 or I893_RS12870 or I893_RS12865)

87. Glycyl-L-methionine transport via ABC system
   ATP [cytosol] + Glycyl-L-methionine [extracellular space] + H2O [cytosol] -> ADP [cytosol] + Glycyl-L-methionine [cytosol] + H+ [cytosol] + phosphate [cytosol]
   Genes: (I893_RS12860 or I893_RS12880) or (I893_RS12850 or I893_RS12890) or (I893_RS12855 or I893_RS12875) or I893_RS06995 or (I893_RS12870 or I893_RS09320 or I893_RS12865)

88. Glycyl-L-phenylalanine transport via ABC system
   ATP [cytosol] + Glycylphenylalanine [extracellular space] + H2O [cytosol] -> ADP [cytosol] + Glycylphenylalanine [cytosol] + H+ [cytosol] + phosphate [cytosol]
   Genes: (I893_RS12880 or I893_RS12860) or (I893_RS12850 or I893_RS12890) or (I893_RS12875 or I893_RS12855) or I893_RS06995 or (I893_RS12865 or I893_RS12870 or I893_RS09320)